EMBL GEMs Rhizobium leguminosarum bv trifolii WSM2304: Glycolysis
Organism: Rhizobium leguminosarum bv trifolii WSM2304
3 reactions and 2 genes.
The model file names no subsystems; reactions are grouped by the subsystem or pathway that their identifiers have in BiGG, VMH, KEGG or MetaCyc, so a group may be only a fragment of its pathway.

- ATP + 2 H+ + 2-Dehydro-D-gluconate → ADP + 6-Phospho-2-dehydro-D-gluconate in the cytosol. Dehydrogluconokinase (EC 2.7.1.13), encoded by WP_012556563.1.
- NADPH + 6-Phospho-2-dehydro-D-gluconate ⇌ 6-Phospho-D-gluconate + 2 H+ + NADP+ in the cytosol. Phosphogluconate 2 dehydrogenase (EC 1.1.1.43), encoded by WP_012559501.1.
- FAD [cytosol] + D-Gluconate [periplasm] ⇌ FADH2 [cytosol] + 2-Dehydro-D-gluconate [periplasm]. GADktpp (EC 1.1.99.3), no gene assigned.